KBase model GCF_000816845.1: Carbon fixation in photosynthetic organisms
Organism: Rhizobium gallicum bv. gallicum R602sp
5 reactions and 16 genes.
The model file names no subsystems; reactions are grouped by the subsystem or pathway that their identifiers have in BiGG, VMH, KEGG or MetaCyc, so a group may be only a fragment of its pathway.

1. ATP:D-ribulose-5-phosphate 1-phosphotransferase, EC 2.7.1.19
   ATP + D-Ribulose5-phosphate ⇌ ADP + H+ + D-Ribulose 1,5-bisphosphate  (cytosol)
   Genes: RGR602_RS30820
   KEGG R01523

2. 3-phospho-D-glycerate carboxy-lyase (dimerizing; D-ribulose-1,5-bisphosphate-forming), EC 4.1.1.39
   H2O + CO2 + D-Ribulose 1,5-bisphosphate ⇌ 2 H+ + 2 3-Phosphoglycerate  (cytosol)
   Genes: RGR602_RS30805 or RGR602_RS30800
   KEGG R00024

3. Sedoheptulose 1,7-bisphosphate D-glyceraldehyde-3-phosphate-lyase, EC 4.1.2.-, 4.1.2.13
   Sedoheptulose 1,7-bisphosphate ⇌ Glycerone-phosphate + D-Erythrose4-phosphate  (cytosol)
   Genes: (RGR602_RS15375 and RGR602_RS20420 and RGR602_RS26210 and RGR602_RS30810) or RGR602_RS16930
   KEGG R01829

4. D-Fructose 6-phosphate:D-glyceraldehyde-3-phosphate glycolaldehyde transferase, EC 2.2.1.1
   D-fructose-6-phosphate + Glyceraldehyde3-phosphate ⇌ D-Xylulose5-phosphate + D-Erythrose4-phosphate  (cytosol)
   Genes: (RGR602_RS16905 and RGR602_RS30815) or (RGR602_RS24515 and RGR602_RS32035) or (RGR602_RS24510 and RGR602_RS32040)
   KEGG R01067

5. D-fructose-6-phosphate D-erythrose-4-phosphate-lyase (adding phosphate; acetyl-phosphate-forming), EC 4.1.2.22
   Phosphate + D-fructose-6-phosphate → H2O + Acetylphosphate + D-Erythrose4-phosphate  (cytosol)
   Genes: RGR602_RS07990 and RGR602_RS15390
   KEGG R00761

Genes: RGR602_RS30820, RGR602_RS15375, RGR602_RS20420, RGR602_RS26210, RGR602_RS30810, RGR602_RS16930, RGR602_RS30805, RGR602_RS30800, RGR602_RS07990, RGR602_RS15390, RGR602_RS16905, RGR602_RS30815, RGR602_RS24515, RGR602_RS32035, RGR602_RS24510, RGR602_RS32040